Purine metabolism in Limosilactobacillus reuteri
Subsystem of Lactobacillus reuteri strain KLR1004 (Tjmoutinho/Lactobacillus), a genome-scale metabolic model of Limosilactobacillus reuteri. It holds 51 reactions and 40 genes.
The model file names no subsystems; reactions are grouped by the subsystem or pathway that their identifiers have in BiGG, VMH, KEGG or MetaCyc, so a group may be only a fragment of its pathway.

1. ATP phosphohydrolase (protein-secreting) (rxn00062_c), EC 3.6.1.15, 3.6.1.3, 3.6.1.5
   H2O + ATP → ADP + Phosphate + H+  (cytosol)
   Genes: 1598_._295_._peg_._550 or 1598_._295_._peg_._612

2. inosine:phosphate alpha-D-ribosyltransferase (rxn01358_c), EC 2.4.2.1, 2.4.2.15
   Phosphate + Inosine ⇌ HYXN + Ribose 1-phosphate  (cytosol)
   Genes: 1598_._295_._peg_._2055

3. IMP:diphosphate phospho-D-ribosyltransferase (rxn00836_c), EC 2.4.2.8
   PRPP + HYXN → PPi + H+ + IMP  (cytosol)
   Genes: 1598_._295_._peg_._156 or 1598_._295_._peg_._1846

4. IMP:L-aspartate ligase (GDP-forming) (rxn00838_c), EC 6.3.4.4
   GTP + L-Aspartate + IMP → Phosphate + GDP + 2 H+ + Adenylosuccinate  (cytosol)
   Genes: 1598_._295_._peg_._343

5. N6-(1,2-dicarboxyethyl)AMP AMP-lyase (fumarate-forming) (rxn00800_c), EC 4.3.2.2
   Adenylosuccinate ⇌ AMP + Fumarate  (cytosol)
   Genes: 1598_._295_._peg_._412 or 1598_._295_._peg_._412

6. 1-(5'-Phosphoribosyl)-5-amino-4-(N-succinocarboxamide)-imidazole AMP-lyase (rxn03136_c), EC 4.3.2.2
   SAICAR ⇌ H+ + Fumarate + AICAR  (cytosol)
   Genes: 1598_._295_._peg_._412 or 1598_._295_._peg_._412

7. 10-Formyltetrahydrofolate:5'-phosphoribosyl-5-amino-4-imidazolecarboxamide formyltransferase (rxn03137_c), EC 2.1.2.3
   10-Formyltetrahydrofolate + AICAR ⇌ Tetrahydrofolate + FAICAR  (cytosol)
   Genes: 1598_._295_._peg_._420 and 1598_._295_._peg_._420

8. 10-Formyltetrahydrofolate:5'-phosphoribosylglycinamide formyltransferase (rxn03004_c), EC 2.1.2.2
   10-Formyltetrahydrofolate + GAR ⇌ H+ + Tetrahydrofolate + N-Formyl-GAR  (cytosol)
   Genes: 1598_._295_._peg_._419 or 1598_._295_._peg_._419

9. 5'-Phosphoribosylformylglycinamide:L-glutamine amido-ligase (ADP-forming) (rxn03084_c), EC 6.3.5.3
   H2O + ATP + L-Glutamine + N-Formyl-GAR → ADP + Phosphate + L-Glutamate + H+ + 5'-Phosphoribosylformylglycinamidine  (cytosol)
   Genes: 1598_._295_._peg_._414 and 1598_._295_._peg_._415 and 1598_._295_._peg_._416

10. 2-(Formamido)-N1-(5-phosphoribosyl)acetamidine cyclo-ligase (ADP-forming) (rxn02937_c), EC 6.3.3.1
   ATP + 5'-Phosphoribosylformylglycinamidine ⇌ ADP + Phosphate + H+ + AIR  (cytosol)
   Genes: 1598_._295_._peg_._418 or 1598_._295_._peg_._418

11. IMP 1,2-hydrolase (decyclizing) (rxn00832_c), EC 2.1.2.3, 3.5.4.10
   H2O + IMP ⇌ FAICAR  (cytosol)
   Genes: 1598_._295_._peg_._420 and 1598_._295_._peg_._420

12. IMP:NAD+ oxidoreductase (rxn00834_c), EC 1.1.1.205
   H2O + NAD + IMP ⇌ NADH + H+ + XMP  (cytosol)
   Genes: 1598_._295_._peg_._2057

13. Inosine ribohydrolase (rxn01299_c), EC 3.2.2.1, 3.2.2.2, 3.2.2.8
   H2O + Inosine ⇌ D-Ribose + HYXN  (cytosol)
   Genes: 1598_._295_._peg_._518

14. Adenosine ribohydrolase (rxn00927_c), EC 3.2.2.1, 3.2.2.7, 3.2.2.8
   H2O + Adenosine ⇌ D-Ribose + Adenine  (cytosol)
   Genes: 1598_._295_._peg_._518

15. Xanthosine ribohydrolase (rxn01545_c), EC 3.2.2.1, 3.2.2.8
   H2O + Xanthosine ⇌ D-Ribose + XAN  (cytosol)
   Genes: 1598_._295_._peg_._518

16. Guanosine ribohydrolase (rxn01226_c), EC 3.2.2.1, 3.2.2.8
   H2O + Guanosine ⇌ D-Ribose + Guanine  (cytosol)
   Genes: 1598_._295_._peg_._518

17. guanosine:phosphate alpha-D-ribosyltransferase (rxn01548_c), EC 2.4.2.1, 2.4.2.15
   Phosphate + Guanosine ⇌ Guanine + Ribose 1-phosphate  (cytosol)
   Genes: 1598_._295_._peg_._2055

18. GMP:diphosphate 5-phospho-alpha-D-ribosyltransferase (rxn00915_c), EC 2.4.2.22, 2.4.2.7, 2.4.2.8
   PRPP + Guanine → PPi + H+ + GMP  (cytosol)
   Genes: 1598_._295_._peg_._156 or 1598_._295_._peg_._1846

19. inosine-5'-phosphate:NADP+ oxidoreductase (aminating) (rxn00837_c), EC 1.6.6.8, 1.7.1.7
   NADPH + 2 H+ + GMP → NADP + NH3 + IMP  (cytosol)
   Genes: 1598_._295_._peg_._342

20. ATP:GMP phosphotransferase (rxn00239_c), EC 2.7.4.8
   ATP + H+ + GMP ⇌ ADP + GDP  (cytosol)
   Genes: (1598_._295_._peg_._1209 or 1598_._295_._peg_._537) or (1598_._295_._peg_._1209 or 1598_._295_._peg_._537)

21. Deoxyguanosine:orthophosphate ribosyltransferase (rxn01446_c), EC 2.4.2.1, 2.4.2.4
   Phosphate + Deoxyguanosine ⇌ Guanine + deoxyribose-1-phosphate  (cytosol)
   Genes: 1598_._295_._peg_._2055

22. Deoxyadenosine:orthophosphate ribosyltransferase (rxn01859_c), EC 2.4.2.1
   Phosphate + Deoxyadenosine ⇌ Adenine + deoxyribose-1-phosphate  (cytosol)
   Genes: 1598_._295_._peg_._2055

23. AMP:diphosphate phospho-D-ribosyltransferase (rxn00139_c), EC 2.4.2.7, 2.4.2.8
   PRPP + Adenine → PPi + AMP + H+  (cytosol)
   Genes: 1598_._295_._peg_._1447

24. Adenosine:phosphate alpha-D-ribosyltransferase (rxn01138_c), EC 2.4.2.1
   Phosphate + Adenosine ⇌ Adenine + Ribose 1-phosphate  (cytosol)
   Genes: 1598_._295_._peg_._2055

25. urate-3-ribonucleoside:phosphate D-ribosyltransferase (rxn06205_c), EC 2.4.2.16
   Phosphate + Urate-3-ribonucleoside ⇌ Urate + Ribose 1-phosphate  (cytosol)
   Genes: 1598_._295_._peg_._2054

26. Xanthosine:orthophosphate ribosyltransferase (rxn01649_c), EC 2.4.2.-, 2.4.2.1
   Phosphate + Xanthosine ⇌ XAN + Ribose 1-phosphate  (cytosol)
   Genes: 1598_._295_._peg_._2055

27. XMP:pyrophosphate phosphoribosyltransferase (rxn01544_c), EC 2.4.2.22, 2.4.2.8
   PRPP + XAN → PPi + H+ + XMP  (cytosol)
   Genes: (1598_._295_._peg_._156 or 1598_._295_._peg_._1846) or 1598_._295_._peg_._2182

28. Deoxyinosine:orthophosphate ribosyltransferase (rxn01985_c), EC 2.4.2.1, 2.4.2.4
   Phosphate + Deoxyinosine ⇌ HYXN + deoxyribose-1-phosphate  (cytosol)
   Genes: 1598_._295_._peg_._2055

29. guanosine-3',5'-bis(diphosphate) 3'-diphosphohydrolase (rxn00242_c), EC 3.1.7.2
   H2O + Guanosine 3',5'-bis(diphosphate) → PPi + GDP  (cytosol)
   Genes: 1598_._295_._peg_._1763

30. ATP:AMP phosphotransferase (rxn00097_c), EC 2.7.4.3
   ATP + AMP + H+ ⇌ 2 ADP  (cytosol)
   Genes: 1598_._295_._peg_._1602

31. 2'-Deoxyguanosine 5'-triphosphate:oxydized-thioredoxin 2'-oxidoreductase (rxn05234_c), EC 1.17.4.2
   GTP + trdrd → H2O + dGTP + trdox  (cytosol)
   Genes: 1598_._295_._peg_._1338

32. ATP:dGDP phosphotransferase (rxn01353_c), EC 2.7.4.6
   ATP + dGDP ⇌ ADP + dGTP  (cytosol)
   Genes: 1598_._295_._peg_._613

33. 2'-Deoxyadenosine 5'-triphosphate:oxydized-thioredoxin 2'-oxidoreductase (rxn05232_c), EC 1.17.4.2
   ATP + trdrd ⇌ H2O + dATP + trdox  (cytosol)
   Genes: 1598_._295_._peg_._1338

34. ATP:dADP phosphotransferase (rxn00839_c), EC 2.7.4.6
   ATP + dADP ⇌ ADP + dATP  (cytosol)
   Genes: 1598_._295_._peg_._613

35. ATP:deoxyguanosine 5'-phosphotransferase (rxn01444_c), EC 2.7.1.113
   ATP + Deoxyguanosine ⇌ ADP + H+ + dGMP  (cytosol)
   Genes: ((1598_._295_._peg_._313 or 1598_._295_._peg_._862) and (1598_._295_._peg_._313 or 1598_._295_._peg_._862)) or (1598_._295_._peg_._313 or 1598_._295_._peg_._862)

36. ATP:(d)GMP phosphotransferase (rxn01509_c), EC 2.7.4.12, 2.7.4.8
   ATP + H+ + dGMP ⇌ ADP + dGDP  (cytosol)
   Genes: (1598_._295_._peg_._1209 or 1598_._295_._peg_._537) or (1598_._295_._peg_._1209 or 1598_._295_._peg_._537)

37. 5-phosphoribosylamine:diphosphate phospho-alpha-D-ribosyltransferase (glutamate-amidating) (rxn00790_c), EC 2.4.2.14
   H2O + L-Glutamine + PRPP → PPi + L-Glutamate + H+ + 5-Phosphoribosylamine  (cytosol)
   Genes: 1598_._295_._peg_._417

38. 5-Phospho-D-ribosylamine:glycine ligase (ADP-forming) (rxn02895_c), EC 6.3.4.13
   ATP + Glycine + 5-Phosphoribosylamine → ADP + Phosphate + H+ + GAR  (cytosol)
   Genes: 1598_._295_._peg_._421

39. ATP:GDP phosphotransferase (rxn00237_c), EC 2.7.4.6
   ATP + GDP ⇌ ADP + GTP  (cytosol)
   Genes: 1598_._295_._peg_._613

40. 1-(5-Phosphoribosyl)-5-amino-4-carboxyimidazole:L-aspartate ligase (ADP-forming) (rxn03147_c), EC 6.3.2.6
   ATP + L-Aspartate + 5'-Phosphoribosyl-4-carboxy-5-aminoimidazole → ADP + Phosphate + H+ + SAICAR  (cytosol)
   Genes: 1598_._295_._peg_._413 or 1598_._295_._peg_._418

41. ATP:IDP phosphotransferase (rxn00515_c), EC 2.7.4.6
   ATP + IDP ⇌ ADP + ITP  (cytosol)
   Genes: 1598_._295_._peg_._613

42. ADPribose ribophosphohydrolase (rxn00775_c), EC 3.6.1.-, 3.6.1.13, 3.6.1.21
   H2O + ADPribose → AMP + 2 H+ + ribose-5-phosphate  (cytosol)
   Genes: 1598_._295_._peg_._1859 or 1598_._295_._peg_._2024

43. ATP:deoxyadenosine 5'-phosphotransferase (rxn01508_c), EC 2.7.1.76
   ATP + Deoxyadenosine ⇌ ADP + H+ + dAMP  (cytosol)
   Genes: (1598_._295_._peg_._313 or 1598_._295_._peg_._862) and (1598_._295_._peg_._313 or 1598_._295_._peg_._862)

44. ATP:dAMP phosphotransferase (rxn01127_c), EC 2.7.4.11, 2.7.4.3
   ATP + H+ + dAMP ⇌ ADP + dADP  (cytosol)
   Genes: 1598_._295_._peg_._1602

45. 2'-Deoxyadenosine 5'-diphosphate:oxidized-thioredoxin 2'-oxidoreductase (rxn05231_c), EC 1.17.4.1
   ADP + trdrd → H2O + dADP + trdox  (cytosol)
   Genes: 1598_._295_._peg_._1733 and 1598_._295_._peg_._798 and 1598_._295_._peg_._799

46. ATP:GTP 3'-diphosphotransferase (rxn00303_c), EC 2.7.6.5
   ATP + GTP ⇌ AMP + 2 H+ + Guanosine 5'-triphosphate,3'-diphosphate  (cytosol)
   Genes: 1598_._295_._peg_._1763 or (1598_._295_._peg_._33 or 1598_._295_._peg_._331)

47. ATP:adenosine 5'-phosphotransferase (rxn00134_c), EC 2.7.1.20, 2.7.1.74
   ATP + Adenosine ⇌ ADP + AMP + H+  (cytosol)
   Genes: 1598_._295_._peg_._908

48. 2'-Deoxyguanosine 5'-diphosphate:oxidized-thioredoxin 2'-oxidoreductase (rxn05233_c), EC 1.17.4.1
   GDP + trdrd → H2O + dGDP + trdox  (cytosol)
   Genes: 1598_._295_._peg_._1733 and 1598_._295_._peg_._798 and 1598_._295_._peg_._799

49. ATP:carbamate phosphotransferase (rxn00114_c), EC 2.7.2.2
   ATP + CO2 + NH3 ⇌ ADP + 2 H+ + Carbamoylphosphate  (cytosol)
   Genes: 1598_._295_._peg_._53

50. 5-Hydroxyisourate amidohydrolase (rxn04453_c), EC 3.5.2.17
   H2O + 5-Hydroxyisourate → H+ + 5-Hydroxy-2-oxo-4-ureido-2,5-dihydro-1H-imidazole-5-carboxylate  (cytosol)
   Genes: 1598_._295_._peg_._399

51. rxn04457 (rxn04457_c)
   5-Hydroxy-2-oxo-4-ureido-2,5-dihydro-1H-imidazole-5-carboxylate → CO2 + (R)-Allantoin  (cytosol)

Genes: 1598_._295_._peg_._156, 1598_._295_._peg_._1846, 1598_._295_._peg_._550, 1598_._295_._peg_._612, 1598_._295_._peg_._2055, 1598_._295_._peg_._412, 1598_._295_._peg_._1763, 1598_._295_._peg_._342, 1598_._295_._peg_._1602, 1598_._295_._peg_._1338, 1598_._295_._peg_._313, 1598_._295_._peg_._862, 1598_._295_._peg_._518, 1598_._295_._peg_._1447, 1598_._295_._peg_._417, 1598_._295_._peg_._613, 1598_._295_._peg_._343, 1598_._295_._peg_._1209, 1598_._295_._peg_._537, 1598_._295_._peg_._413, 1598_._295_._peg_._418, 1598_._295_._peg_._2182, 1598_._295_._peg_._420, 1598_._295_._peg_._1859, 1598_._295_._peg_._2024, 1598_._295_._peg_._421, 1598_._295_._peg_._2054, 1598_._295_._peg_._1733, 1598_._295_._peg_._798, 1598_._295_._peg_._799, 1598_._295_._peg_._33, 1598_._295_._peg_._331, 1598_._295_._peg_._2057, 1598_._295_._peg_._414, 1598_._295_._peg_._415, 1598_._295_._peg_._416, 1598_._295_._peg_._908, 1598_._295_._peg_._53, 1598_._295_._peg_._399, 1598_._295_._peg_._419